Cardiolipin Biosynthesis CL(12:0/i-14:0/15:0/18:0) (SMP0193532)

Organism: Homo sapiens
Category: Metabolite Pathway / Metabolic

Description:
Cardiolipin (CL) is an important component of the inner mitochondrial membrane where it constitutes about 20% of the total lipid composition. It is essential for the optimal function of numerous enzymes that are involved in mitochondrial energy metabolism (Wikipedia). Cardiolipin biosynthesis occurs mainly in the mitochondria, but there also exists an alternative synthesis route for CDP-diacylglycerol that takes place in the endoplasmic reticulum. This second route may supplement this pathway. All membrane-localized enzymes are coloured dark green in the image. First, dihydroxyacetone phosphate (or glycerone phosphate) from glycolysis is used by the cytosolic enzyme glycerol-3-phosphate dehydrogenase [NAD(+)] to synthesize sn-glycerol 3-phosphate. Second, the mitochondrial outer membrane enzyme glycerol-3-phosphate acyltransferase esterifies an acyl-group to the sn-1 position of sn-glycerol 3-phosphate to form 1-acyl-sn-glycerol 3-phosphate (lysophosphatidic acid or LPA). Third, the enzyme 1-acyl-sn-glycerol-3-phosphate acyltransferase converts LPA into phosphatidic acid (PA or 1,2-diacyl-sn-glycerol 3-phosphate) by esterifying an acyl-group to the sn-2 position of the glycerol backbone. PA is then transferred to the inner mitochondrial membrane to continue cardiolipin synthesis. Fourth, magnesium-dependent phosphatidate cytidylyltransferase catalyzes the conversion of PA into CDP-diacylglycerol. Fifth, CDP-diacylglycerol--glycerol-3-phosphate 3-phosphatidyltransferase synthesizes phosphatidylglycerophosphate (PGP). Sixth, phosphatidylglycerophosphatase and protein-tyrosine phosphatase dephosphorylates PGP to form phosphatidylglycerol (PG). Last, cardiolipin synthase catalyzes the synthesis of cardiolipin by transferring a phosphatidyl group from a second CDP-diacylglycerol to PG. It requires a divalent metal cation cofactor.

Proteins:
Glycerol-3-phosphate dehydrogenase [NAD(+)], cytoplasmic (GPD1, P21695); 1-Acyl-sn-glycerol-3-phosphate acyltransferase epsilon (AGPAT5, Q9NUQ2); Phosphatidate cytidylyltransferase 2 (CDS2, O95674); CDP-diacylglycerol--glycerol-3-phosphate 3-phosphatidyltransferase, mitochondrial (PGS1, Q32NB8); Phosphatidylglycerophosphatase and protein-tyrosine phosphatase 1 (PTPMT1, Q8WUK0); Cardiolipin synthase (CRLS1, Q9UJA2); Glycerol-3-phosphate acyltransferase

Genes in the diagram:
GPAM

Metabolites:
CDP-DG(15:0/18:0); Coenzyme A; Cytidine monophosphate; Cytidine triphosphate; Dihydroxyacetone phosphate; Glycerol 3-phosphate; Hydrogen Ion; Isotetradecanoyl-CoA; Lauroyl-CoA; LysoPA(12:0/0:0); NAD; NADH; PG(16:0/16:0); Phosphate; Pyrophosphate; Water

Reactions among these elements:
1. Dihydroxyacetone phosphate + NADH => Glycerol 3-phosphate + NAD; catalysed by Glycerol-3-phosphate dehydrogenase [NAD(+)], cytoplasmic (GPD1)
2. Lauroyl-CoA + Glycerol 3-phosphate => Coenzyme A + LysoPA(12:0/0:0); catalysed by Glycerol-3-phosphate acyltransferase (GPAM), glycerol-3-phosphate acyltransferase

References:
PMID 16678169, PMID 21173190, PMID 22409430, PMID 16460752, PMID 24549054, PMID 7772607, PMID 14702039, PMID 17974005